A KEGG organism pathway
Organism: Burkholderia sp. CCGE1001 (Prokaryotes > Bacteria > Betaproteobacteria > Burkholderia)
The steps and any description are KEGG's general ones. This genome's genes are matched to them by orthology.

[Reaction sequence 1]
1. Benzoate => (1R,6S)-1,6-Dihydroxycyclohexa-2,4-diene-1-carboxylate. Benzoate + NADH + H+ + Oxygen <=> (1R,6S)-1,6-Dihydroxycyclohexa-2,4-diene-1-carboxylate + NAD+ (R05621, EC 1.14.12.10). Catalysed by benzoate/toluate 1,2-dioxygenase subunit alpha: BC1001_1341; benzoate/toluate 1,2-dioxygenase subunit beta: BC1001_1342; benzoate/toluate 1,2-dioxygenase reductase component: BC1001_1343.
2. (1R,6S)-1,6-Dihydroxycyclohexa-2,4-diene-1-carboxylate => Catechol. (1R,6S)-1,6-Dihydroxycyclohexa-2,4-diene-1-carboxylate + NAD+ <=> Catechol + NADH + CO2 + H+ (R00813, EC 1.3.1.25). Catalysed by dihydroxycyclohexadiene carboxylate dehydrogenase: BC1001_1344.
3. New starting compound: Toluate => cis-1,2-Dihydroxy-4-methylcyclohexa-3,5-diene-1-carboxylate. Toluate + Oxygen + NADH + H+ <=> cis-1,2-Dihydroxy-4-methylcyclohexa-3,5-diene-1-carboxylate + NAD+ (R05290, EC 1.14.12.-). Catalysed by benzoate/toluate 1,2-dioxygenase subunit alpha: BC1001_1341; benzoate/toluate 1,2-dioxygenase subunit beta: BC1001_1342; benzoate/toluate 1,2-dioxygenase reductase component: BC1001_1343.
4. cis-1,2-Dihydroxy-4-methylcyclohexa-3,5-diene-1-carboxylate => 4-Methylcatechol. cis-1,2-Dihydroxy-4-methylcyclohexa-3,5-diene-1-carboxylate + NAD+ <=> 4-Methylcatechol + CO2 + NADH + H+ (R05292, EC 1.3.1.67). Catalysed by dihydroxycyclohexadiene carboxylate dehydrogenase: BC1001_1344.
5. New starting compound: o-Toluate => 1,2-Dihydroxy-6-methylcyclohexa-3,5-dienecarboxylate. o-Toluate + Oxygen + NADH + H+ <=> 1,2-Dihydroxy-6-methylcyclohexa-3,5-dienecarboxylate + NAD+ (R05428, EC 1.14.12.-). Catalysed by benzoate/toluate 1,2-dioxygenase subunit alpha: BC1001_1341; benzoate/toluate 1,2-dioxygenase subunit beta: BC1001_1342; benzoate/toluate 1,2-dioxygenase reductase component: BC1001_1343.
6. 1,2-Dihydroxy-6-methylcyclohexa-3,5-dienecarboxylate => 2,3-Dihydroxytoluene. 1,2-Dihydroxy-6-methylcyclohexa-3,5-dienecarboxylate + NAD+ <=> 2,3-Dihydroxytoluene + NADH + CO2 + H+ (R05314, EC 1.3.1.68). Catalysed by dihydroxycyclohexadiene carboxylate dehydrogenase: BC1001_1344.
7. New starting compound: m-Methylbenzoate => 1,6-Dihydroxy-5-methylcyclohexa-2,4-dienecarboxylate. m-Methylbenzoate + NADH + Oxygen + H+ <=> 1,6-Dihydroxy-5-methylcyclohexa-2,4-dienecarboxylate + NAD+ (R05665, EC 1.14.12.-). Catalysed by benzoate/toluate 1,2-dioxygenase subunit alpha: BC1001_1341; benzoate/toluate 1,2-dioxygenase subunit beta: BC1001_1342; benzoate/toluate 1,2-dioxygenase reductase component: BC1001_1343.
8. 1,6-Dihydroxy-5-methylcyclohexa-2,4-dienecarboxylate => 2,3-Dihydroxytoluene. 1,6-Dihydroxy-5-methylcyclohexa-2,4-dienecarboxylate + NAD+ <=> 2,3-Dihydroxytoluene + CO2 + NADH + H+ (R05309, EC 1.3.1.-). Catalysed by dihydroxycyclohexadiene carboxylate dehydrogenase: BC1001_1344.

[Reaction sequence 2]
1. 3,4-Dihydroxyphenylacetate => 2-Hydroxy-5-carboxymethylmuconate semialdehyde. 3,4-Dihydroxyphenylacetate + Oxygen <=> 2-Hydroxy-5-carboxymethylmuconate semialdehyde (R03303, EC 1.13.11.15). Catalysed by 3,4-dihydroxyphenylacetate 2,3-dioxygenase: BC1001_5333.
2. 2-Hydroxy-5-carboxymethylmuconate semialdehyde => 5-Carboxymethyl-2-hydroxymuconate. 2-Hydroxy-5-carboxymethylmuconate semialdehyde + NAD+ + H2O <=> 5-Carboxymethyl-2-hydroxymuconate + NADH + H+ (R04418, EC 1.2.1.60). Catalysed by 5-carboxymethyl-2-hydroxymuconic-semialdehyde dehydrogenase: BC1001_5334.
3. 5-Carboxymethyl-2-hydroxymuconate <=> 5-Carboxy-2-oxohept-3-enedioate (R04379, EC 5.3.3.10). Catalysed by 5-carboxymethyl-2-hydroxymuconate isomerase: BC1001_5332.
4. 5-Carboxy-2-oxohept-3-enedioate => 2-Hydroxyhepta-2,4-dienedioate. 5-Carboxy-2-oxohept-3-enedioate <=> 2-Hydroxyhepta-2,4-dienedioate + CO2 (R04380, EC 4.1.1.68). Catalysed by 5-oxopent-3-ene-1,2,5-tricarboxylate decarboxylase / 2-hydroxyhepta-2,4-diene-1,7-dioate isomerase: BC1001_5335, BC1001_5336.
5. 2-Hydroxyhepta-2,4-dienedioate => 2-Oxohept-3-enedioate. 2-Oxohept-3-enedioate <=> 2-Hydroxyhepta-2,4-dienedioate (R04134, EC 5.3.3.-). Catalysed by 5-oxopent-3-ene-1,2,5-tricarboxylate decarboxylase / 2-hydroxyhepta-2,4-diene-1,7-dioate isomerase: BC1001_5335, BC1001_5336.

[Reaction sequence 3]
1. Catechol => cis,cis-Muconate. Catechol + Oxygen <=> cis,cis-Muconate (R00817, EC 1.13.11.1). Catalysed by catechol 1,2-dioxygenase: BC1001_0621, BC1001_1340.
2. cis,cis-Muconate <=> (S)-5-Oxo-2,5-dihydrofuran-2-acetate (R06989, EC 5.5.1.1). Catalysed by muconate cycloisomerase: BC1001_1338, BC1001_2044.
3. (S)-5-Oxo-2,5-dihydrofuran-2-acetate <=> 2-Oxo-2,3-dihydrofuran-5-acetate (R06990, EC 5.3.3.4). Catalysed by muconolactone D-isomerase: BC1001_1337.
4. 2-Oxo-2,3-dihydrofuran-5-acetate => 3-Oxoadipate. 2-Oxo-2,3-dihydrofuran-5-acetate + H2O <=> 3-Oxoadipate (R02991, EC 3.1.1.24). Catalysed by 3-oxoadipate enol-lactonase: BC1001_0207, BC1001_4292.

[Reaction sequence 4 (genes listed for only part of it)]
1. Catechol => 2-Hydroxymuconate semialdehyde. Reaction R00816. No gene is listed for this step.
2. 2-Hydroxymuconate semialdehyde => 2-Hydroxymuconate. 2-Hydroxymuconate semialdehyde + NAD+ + H2O <=> 2-Hydroxymuconate + NADH + H+ (R02762, EC 1.2.1.85). Catalysed by aminomuconate-semialdehyde/2-hydroxymuconate-6-semialdehyde dehydrogenase: BC1001_3834.
3. 2-Hydroxymuconate <=> gamma-Oxalocrotonate (R03966, EC 5.3.2.6). Catalysed by 4-oxalocrotonate tautomerase: BC1001_0832, BC1001_4256, BC1001_5606.
4. gamma-Oxalocrotonate => 2-Hydroxy-2,4-pentadienoate. gamma-Oxalocrotonate <=> 2-Hydroxy-2,4-pentadienoate + CO2 (R02602, EC 4.1.1.77). Catalysed by 2-oxo-3-hexenedioate decarboxylase: BC1001_0834.
5. 2-Hydroxy-2,4-pentadienoate => 4-Hydroxy-2-oxopentanoate. 2-Hydroxy-2,4-pentadienoate + H2O <=> 4-Hydroxy-2-oxopentanoate (R02601, EC 4.2.1.80). Catalysed by 2-keto-4-pentenoate hydratase: BC1001_0833, BC1001_1523, BC1001_3833, BC1001_4804.
6. 4-Hydroxy-2-oxopentanoate => Pyruvate + Acetaldehyde. Acetaldehyde + Pyruvate <=> 4-Hydroxy-2-oxopentanoate (R00750, EC 4.1.3.39). Catalysed by 4-hydroxy 2-oxovalerate aldolase: BC1001_0836.
7. Acetaldehyde => Acetyl-CoA. Acetaldehyde + CoA + NAD+ <=> Acetyl-CoA + NADH + H+ (R00228, EC 1.2.1.10). Catalysed by acetaldehyde dehydrogenase: BC1001_0835, BC1001_3832.
8. New starting compound: 4-Methylcatechol => 2-Hydroxy-5-methyl-cis,cis-muconic semialdehyde. Reaction R05295. No gene is listed for this step.
9. 2-Hydroxy-5-methyl-cis,cis-muconic semialdehyde => 2-Hydroxy-5-methyl-cis,cis-muconate. 2-Hydroxy-5-methyl-cis,cis-muconic semialdehyde + NAD+ + H2O <=> 2-Hydroxy-5-methyl-cis,cis-muconate + NADH + H+ (R05353, EC 1.2.1.85). Catalysed by aminomuconate-semialdehyde/2-hydroxymuconate-6-semialdehyde dehydrogenase: BC1001_3834.
10. 2-Hydroxy-5-methyl-cis,cis-muconate <=> 2-Oxo-5-methyl-cis-muconate (R05389, EC 5.3.2.6). Catalysed by 4-oxalocrotonate tautomerase: BC1001_0832, BC1001_4256, BC1001_5606.
11. 2-Oxo-5-methyl-cis-muconate => 2-Hydroxy-cis-hex-2,4-dienoate. 2-Oxo-5-methyl-cis-muconate <=> 2-Hydroxy-cis-hex-2,4-dienoate + CO2 (R05374, EC 4.1.1.77). Catalysed by 2-oxo-3-hexenedioate decarboxylase: BC1001_0834.
12. 2-Hydroxy-cis-hex-2,4-dienoate => 4-Hydroxy-2-oxohexanoic acid. Reaction R05864. No gene is listed for this step.
13. 4-Hydroxy-2-oxohexanoic acid => Pyruvate + Propanal. Reaction R05298. No gene is listed for this step.
14. Propanal => Propanoyl-CoA. Reaction R09097. No gene is listed for this step.

[Reaction sequence 5 (genes listed for only part of it)]
1. trans-Cinnamate => cis-3-(3-Carboxyethenyl)-3,5-cyclohexadiene-1,2-diol. trans-Cinnamate + Oxygen + NADH + H+ <=> cis-3-(3-Carboxyethenyl)-3,5-cyclohexadiene-1,2-diol + NAD+ (R06783, EC 1.14.12.19). Catalysed by 3-phenylpropionate/trans-cinnamate dioxygenase ferredoxin reductase component: BC1001_4036, BC1001_4724.
2. cis-3-(3-Carboxyethenyl)-3,5-cyclohexadiene-1,2-diol => trans-2,3-Dihydroxycinnamate. Reaction R06785. No gene is listed for this step.
3. From the substrate of step 1: trans-Cinnamate => trans-3-Hydroxycinnamate. Reaction R06781. No gene is listed for this step.
4. trans-3-Hydroxycinnamate => trans-2,3-Dihydroxycinnamate. trans-3-Hydroxycinnamate + Oxygen + NADH + H+ <=> trans-2,3-Dihydroxycinnamate + H2O + NAD+ (R06787, EC 1.14.13.127). Catalysed by 3-(3-hydroxy-phenyl)propionate hydroxylase: BC1001_3698, BC1001_4612.
5. trans-2,3-Dihydroxycinnamate => 2-Hydroxy-6-ketononatrienedioate. Reaction R06788. No gene is listed for this step.
6. 2-Hydroxy-6-ketononatrienedioate => 2-Hydroxy-2,4-pentadienoate. Reaction R06789. No gene is listed for this step.
7. 2-Hydroxy-2,4-pentadienoate => 4-Hydroxy-2-oxopentanoate. Reaction R02601 (BC1001_0833, BC1001_1523, BC1001_3833, BC1001_4804), as in step 5 of reaction sequence 4.
8. 4-Hydroxy-2-oxopentanoate => Acetaldehyde. Reaction R00750 (BC1001_0836), as in step 6 of reaction sequence 4.
9. Acetaldehyde => Acetyl-CoA. Reaction R00228 (BC1001_0835, BC1001_3832), as in step 7 of reaction sequence 4.

[Reaction sequence 6 (genes listed for only part of it)]
1. Toluene => Benzyl alcohol. Benzyl alcohol + 2 Oxidized ferredoxin + H2O <=> Toluene + Oxygen + 2 Reduced ferredoxin + 2 H+ (R02550, EC 1.14.13.-). Catalysed by toluene monooxygenase system protein A: tmoA (BC1001_PA6410); toluene monooxygenase system protein B: tmoB (BC1001_PA6409); toluene monooxygenase system ferredoxin subunit: tmoC (BC1001_PA6408); toluene monooxygenase system protein D: tmoD (BC1001_PA6407); toluene monooxygenase system protein E: tmoE (BC1001_PA6406); toluene monooxygenase electron transfer component: tmoF (BC1001_PA6405).
2. Benzyl alcohol => Benzaldehyde. Reaction R01763. No gene is listed for this step.
3. Benzaldehyde => Benzoate. Benzaldehyde + NAD+ + H2O <=> Benzoate + NADH + H+ (R01419, EC 1.2.1.28). Catalysed by benzaldehyde dehydrogenase (NAD): BC1001_4356, BC1001_4368, BC1001_4386.

[Further reactions]
p-Tolualdehyde => Toluate. p-Tolualdehyde + NADP+ + H2O <=> Toluate + NADPH + H+ (R05289, EC 1.2.1.28). Catalysed by benzaldehyde dehydrogenase (NAD): BC1001_4356, BC1001_4368, BC1001_4386.
2-Methylbenzaldehyde => o-Toluate. 2-Methylbenzaldehyde + NADP+ + H2O <=> o-Toluate + NADPH + H+ (R05663, EC 1.2.1.28). Catalysed by benzaldehyde dehydrogenase (NAD): BC1001_4356, BC1001_4368, BC1001_4386.
3-Methylbenzaldehyde => m-Methylbenzoate. 3-Methylbenzaldehyde + NADP+ + H2O <=> m-Methylbenzoate + NADPH + H+ (R05664, EC 1.2.1.28). Catalysed by benzaldehyde dehydrogenase (NAD): BC1001_4356, BC1001_4368, BC1001_4386.
Naphthalene => cis-1,2-Dihydronaphthalene-1,2-diol. Naphthalene + Oxygen + NADH + H+ <=> cis-1,2-Dihydronaphthalene-1,2-diol + NAD+ (R02968, EC 1.14.12.12). Catalysed by naphthalene 1,2-dioxygenase ferredoxin component: BC1001_0578; naphthalene 1,2-dioxygenase ferredoxin reductase component: BC1001_0575.
4-Methylcatechol => 3-Methyl-cis,cis-hexadienedioate. 4-Methylcatechol + Oxygen <=> 3-Methyl-cis,cis-hexadienedioate (R05299, EC 1.13.11.1). Catalysed by catechol 1,2-dioxygenase: BC1001_0621, BC1001_1340.
3-Methyl-cis,cis-hexadienedioate <=> 3-Methylmuconolactone (R09229, EC 5.5.1.1). Catalysed by muconate cycloisomerase: BC1001_1338, BC1001_2044.
Toluate => cis-1,2-Dihydroxy-4-methylcyclohexa-3,5-diene-1-carboxylate. Toluate + Oxygen + NADPH + H+ <=> cis-1,2-Dihydroxy-4-methylcyclohexa-3,5-diene-1-carboxylate + NADP+ (R05291, EC 1.14.12.-). Catalysed by benzoate/toluate 1,2-dioxygenase subunit alpha: BC1001_1341; benzoate/toluate 1,2-dioxygenase subunit beta: BC1001_1342; benzoate/toluate 1,2-dioxygenase reductase component: BC1001_1343.
cis-1,2-Dihydroxy-4-methylcyclohexa-3,5-diene-1-carboxylate => 4-Methylcatechol. cis-1,2-Dihydroxy-4-methylcyclohexa-3,5-diene-1-carboxylate + NADP+ <=> 4-Methylcatechol + CO2 + NADPH + H+ (R05293, EC 1.3.1.67). Catalysed by dihydroxycyclohexadiene carboxylate dehydrogenase: BC1001_1344.
3,4-Dihydroxybenzoate => 3-Carboxy-cis,cis-muconate. 3,4-Dihydroxybenzoate + Oxygen <=> 3-Carboxy-cis,cis-muconate (R01631, EC 1.13.11.3). Catalysed by protocatechuate 3,4-dioxygenase, alpha subunit: BC1001_5049; protocatechuate 3,4-dioxygenase, beta subunit: BC1001_5050.
3-Carboxy-cis,cis-muconate => 2-Carboxy-2,5-dihydro-5-oxofuran-2-acetate. 2-Carboxy-2,5-dihydro-5-oxofuran-2-acetate <=> 3-Carboxy-cis,cis-muconate (R03307, EC 5.5.1.2). Catalysed by 3-carboxy-cis,cis-muconate cycloisomerase: BC1001_4293.
2-Carboxy-2,5-dihydro-5-oxofuran-2-acetate => 2-Oxo-2,3-dihydrofuran-5-acetate. 2-Carboxy-2,5-dihydro-5-oxofuran-2-acetate <=> 2-Oxo-2,3-dihydrofuran-5-acetate + CO2 (R03470, EC 4.1.1.44). Catalysed by 4-carboxymuconolactone decarboxylase: BC1001_1818, BC1001_3765, BC1001_4291, BC1001_4389, pcaC (BC1001_PA6165).
4-Hydroxybenzoate => 3,4-Dihydroxybenzoate. 4-Hydroxybenzoate + Oxygen + NADPH + H+ <=> 3,4-Dihydroxybenzoate + NADP+ + H2O (R01298, EC 1.14.13.2). Catalysed by p-hydroxybenzoate 3-monooxygenase: BC1001_1548.
Benzoate => (1R,6S)-1,6-Dihydroxycyclohexa-2,4-diene-1-carboxylate. Benzoate + NADPH + H+ + Oxygen <=> (1R,6S)-1,6-Dihydroxycyclohexa-2,4-diene-1-carboxylate + NADP+ (R05622, EC 1.14.12.10). Catalysed by benzoate/toluate 1,2-dioxygenase subunit alpha: BC1001_1341; benzoate/toluate 1,2-dioxygenase subunit beta: BC1001_1342; benzoate/toluate 1,2-dioxygenase reductase component: BC1001_1343.
Toluene => 3-Cresol. Toluene + Oxygen + NADPH + H+ <=> 3-Cresol + NADP+ + H2O (R03562, EC 1.14.13.-). Catalysed by toluene monooxygenase system protein A: tmoA; toluene monooxygenase system protein B: tmoB; toluene monooxygenase system ferredoxin subunit: tmoC; toluene monooxygenase system protein D: tmoD; toluene monooxygenase system protein E: tmoE; toluene monooxygenase electron transfer component: tmoF.
3-Hydroxybenzaldehyde => 3-Hydroxybenzoate. 3-Hydroxybenzaldehyde + NAD+ + H2O <=> 3-Hydroxybenzoate + NADH + H+ (R07667, EC 1.2.1.28). Catalysed by benzaldehyde dehydrogenase (NAD): BC1001_4356, BC1001_4368, BC1001_4386.
Toluene => 4-Cresol. Toluene + NADH + H+ + Oxygen <=> 4-Cresol + NAD+ + H2O (R05666, EC 1.14.13.236). Catalysed by toluene monooxygenase system protein A: tmoA; toluene monooxygenase system protein B: tmoB; toluene monooxygenase system ferredoxin subunit: tmoC; toluene monooxygenase system protein D: tmoD; toluene monooxygenase system protein E: tmoE; toluene monooxygenase electron transfer component: tmoF.
Phenol => 4-Hydroxybenzoate. 4-Hydroxybenzoate <=> Phenol + CO2 (R01238, EC 4.1.1.61). Catalysed by flavin prenyltransferase: BC1001_3164.
epsilon-Caprolactone => 6-Hydroxyhexanoic acid. epsilon-Caprolactone + H2O <=> 6-Hydroxyhexanoic acid (R03751, EC 3.1.1.17). Catalysed by gluconolactonase: BC1001_0567, BC1001_4344, BC1001_4435.
2-Chloromaleylacetate => 2-Maleylacetate. 2-Chloromaleylacetate + NADH <=> 2-Maleylacetate + NAD+ + Cl- (R05355, EC 1.3.1.32). Catalysed by maleylacetate reductase: BC1001_5755.
3-(3-Hydroxyphenyl)propanoic acid => 3-(2,3-Dihydroxyphenyl)propanoate. 3-(3-Hydroxyphenyl)propanoic acid + Oxygen + NADH + H+ <=> 3-(2,3-Dihydroxyphenyl)propanoate + H2O + NAD+ (R06786, EC 1.14.13.127). Catalysed by 3-(3-hydroxy-phenyl)propionate hydroxylase: BC1001_3698, BC1001_4612.
Phenylpropanoate => cis-3-(Carboxy-ethyl)-3,5-cyclo-hexadiene-1,2-diol. Phenylpropanoate + Oxygen + NADH + H+ <=> cis-3-(Carboxy-ethyl)-3,5-cyclo-hexadiene-1,2-diol + NAD+ (R06782, EC 1.14.12.19). Catalysed by 3-phenylpropionate/trans-cinnamate dioxygenase ferredoxin reductase component: BC1001_4036, BC1001_4724.
1-Methylnaphthalene => cis-1,2-Dihydroxy-1,2-dihydro-8-methylnaphthalene. 1-Methylnaphthalene + Oxygen + NADH + H+ <=> cis-1,2-Dihydroxy-1,2-dihydro-8-methylnaphthalene + NAD+ (R06909, EC 1.14.12.12). Catalysed by naphthalene 1,2-dioxygenase ferredoxin component: BC1001_0578; naphthalene 1,2-dioxygenase ferredoxin reductase component: BC1001_0575.
1-Hydroxymethylnaphthalene => 1-Naphthaldehyde. 1-Hydroxymethylnaphthalene + NAD+ <=> 1-Naphthaldehyde + NADH + H+ (R06917, EC 1.1.1.1). Catalysed by S-(hydroxymethyl)glutathione dehydrogenase / alcohol dehydrogenase: BC1001_2901, flhA (BC1001_PA6253); alcohol dehydrogenase, propanol-preferring: BC1001_4057, BC1001_5006.
(2-Naphthyl)methanol => 2-Naphthaldehyde. (2-Naphthyl)methanol + NAD+ <=> 2-Naphthaldehyde + NADH + H+ (R06927, EC 1.1.1.1). Catalysed by S-(hydroxymethyl)glutathione dehydrogenase / alcohol dehydrogenase: BC1001_2901, flhA; alcohol dehydrogenase, propanol-preferring: BC1001_4057, BC1001_5006.
Nitrobenzene => Catechol. Nitrobenzene + Oxygen + NADH + H+ <=> Catechol + Nitrite + NAD+ (R07706, EC 1.14.12.23). Catalysed by naphthalene 1,2-dioxygenase ferredoxin component: BC1001_0578; naphthalene 1,2-dioxygenase ferredoxin reductase component: BC1001_0575.
2-Bromomaleylacetate => 2-Maleylacetate. 2-Bromomaleylacetate + NADH + H+ <=> 2-Maleylacetate + NAD+ + Bromide (R07781, EC 1.3.1.32). Catalysed by maleylacetate reductase: BC1001_5755.
2-Fluorobenzoate => 6-Fluorocyclohexadiene-cis,cis-1,2-diol-1-carboxylate. 2-Fluorobenzoate + NADH + H+ + Oxygen <=> 6-Fluorocyclohexadiene-cis,cis-1,2-diol-1-carboxylate + NAD+ (R08101, EC 1.14.12.10). Catalysed by benzoate/toluate 1,2-dioxygenase subunit alpha: BC1001_1341; benzoate/toluate 1,2-dioxygenase subunit beta: BC1001_1342; benzoate/toluate 1,2-dioxygenase reductase component: BC1001_1343.
3-Fluorobenzoate => 5-Fluorocyclohexadiene-cis,cis-1,2-diol-1-carboxylate. 3-Fluorobenzoate + NADH + H+ + Oxygen <=> 5-Fluorocyclohexadiene-cis,cis-1,2-diol-1-carboxylate + NAD+ (R08109, EC 1.14.12.10). Catalysed by benzoate/toluate 1,2-dioxygenase subunit alpha: BC1001_1341; benzoate/toluate 1,2-dioxygenase subunit beta: BC1001_1342; benzoate/toluate 1,2-dioxygenase reductase component: BC1001_1343.
5-Fluorocyclohexadiene-cis,cis-1,2-diol-1-carboxylate => 4-Fluorocatechol. 5-Fluorocyclohexadiene-cis,cis-1,2-diol-1-carboxylate + NAD+ <=> 4-Fluorocatechol + NADH + CO2 + H+ (R08112, EC 1.3.1.25). Catalysed by dihydroxycyclohexadiene carboxylate dehydrogenase: BC1001_1344.
4-Fluorobenzoate => 4-Fluorocyclohexadiene-cis,cis-1,2-diol-1-carboxylate. 4-Fluorobenzoate + NADH + H+ + Oxygen <=> 4-Fluorocyclohexadiene-cis,cis-1,2-diol-1-carboxylate + NAD+ (R08110, EC 1.14.12.10). Catalysed by benzoate/toluate 1,2-dioxygenase subunit alpha: BC1001_1341; benzoate/toluate 1,2-dioxygenase subunit beta: BC1001_1342; benzoate/toluate 1,2-dioxygenase reductase component: BC1001_1343.
4-Fluorocyclohexadiene-cis,cis-1,2-diol-1-carboxylate => 4-Fluorocatechol. 4-Fluorocyclohexadiene-cis,cis-1,2-diol-1-carboxylate + NAD+ <=> 4-Fluorocatechol + NADH + CO2 + H+ (R08113, EC 1.3.1.25). Catalysed by dihydroxycyclohexadiene carboxylate dehydrogenase: BC1001_1344.
2,4-Dinitrotoluene => 4-Methyl-5-nitrocatechol. 2,4-Dinitrotoluene + NADH + Oxygen + H+ <=> 4-Methyl-5-nitrocatechol + NAD+ + Nitrite (R09233, EC 1.14.12.24). Catalysed by naphthalene 1,2-dioxygenase ferredoxin component: BC1001_0578; naphthalene 1,2-dioxygenase ferredoxin reductase component: BC1001_0575.

The pathway described above: Degradation of aromatic compounds - Burkholderia sp. CCGE1001
KEGG pathway bug01220
Class: Pathway map

[Modules complete in this genome]
Homoprotocatechuate degradation, homoprotocatechuate => 2-oxohept-3-enedioate (M00533)
Benzoate degradation, benzoate => catechol / methylbenzoate => methylcatechol (M00551)
Catechol ortho-cleavage, catechol => 3-oxoadipate (M00568)
